One subsystem of SRR9274948.asm1 (Gibbons-Lab/2021_microbiome_course_data), a genome-scale metabolic model of an organism or community that the file does not name: 9 reactions and 5 genes.
The model file names no subsystems; reactions are grouped by the subsystem or pathway that their identifiers have in BiGG, VMH, KEGG or MetaCyc, so a group may be only a fragment of its pathway.

1. Aldehyde dehydrogenase  propanal  NAD
   H2O + Nicotinamide adenine dinucleotide + Propanal → 2 H+ + Nicotinamide adenine dinucleotide - reduced + Propionate (n-C3:0)  (cytosol)
   Genes: k141_40_31

2. Aldehyde dehydrogenase  aminoacetaldehyde  NAD
   Aminoacetaldehyde C2H5NO + H2O + Nicotinamide adenine dinucleotide → Glycine + 2 H+ + Nicotinamide adenine dinucleotide - reduced  (cytosol)
   Genes: k141_40_31

3. Aldehyde dehydrogenase  methylmalonate semialdehyde  NAD
   H2O + S Methylmalonate semialdehyde + Nicotinamide adenine dinucleotide → 2 H+ + Methylmalonate + Nicotinamide adenine dinucleotide - reduced  (cytosol)
   Genes: k141_40_31

4. Aldehyde dehydrogenase  hexanal  NAD, EC 1.2.1.3, 1.2.1.36, 1.2.1.48, 1.2.1.5
   H2O + Hexanal + Nicotinamide adenine dinucleotide → 2 H+ + Hexanoate (n-C6:0) + Nicotinamide adenine dinucleotide - reduced  (cytosol)
   Genes: k141_40_31

5. Arabinose reductase, EC 1.1.1.2, 1.1.1.21
   L-Arabinose + H+ + Nicotinamide adenine dinucleotide phosphate - reduced ⇌ L Arabinitol + Nicotinamide adenine dinucleotide phosphate  (cytosol)
   Genes: k141_52_45

6. Alpha N arabinofuranosidase
   Alpha L Arabinan + 3 H2O → 3 L-Arabinose  (extracellular space)
   Genes: k141_41_67

7. Methyl cis aconitase
   2-Methylcitrate ⇌ Methylisocitrate  (cytosol)

8. Maltodextrin glucosidase  dextrin
   Dextrin + 2 H2O → 2 D-Glucose  (cytosol)
   Genes: k141_2_3

9. Tartrate decarboxylase, EC 4.1.1.73
   H+ + L-tartrate → CO2 + (R)-Glycerate  (cytosol)
   Genes: k141_65_14

Genes: k141_40_31, k141_52_45, k141_41_67, k141_2_3, k141_65_14

Subsystem: Carbohydrates and related molecules